AGORA2 Staphylococcus epidermidis NIHLM003: Nucleotide interconversion
Organism: Staphylococcus epidermidis NIHLM003
69 reactions and 50 genes.

- 2,3-cyclic UMP(1-) + Water => 3-UMP(2-) + proton in the cytosol. 2,3-Cyclic UMP 3-nucleotidohydrolase (EC 3.1.4.16), encoded by HMPREF9976_RS11500 or HMPREF9976_RS00545.
- 2,3-Cyclic CMP + Water => 3-cmp + proton in the cytosol. 2,3-Cyclic CMP 3-nucleotidohydrolase (EC 3.1.4.16), encoded by HMPREF9976_RS11500 or HMPREF9976_RS00545.
- 2,3-Cyclic AMP + Water => 3-AMP(2-) + proton in the cytosol. 2,3-Cyclic AMP 3-nucleotidohydrolase (EC 3.1.4.16), encoded by HMPREF9976_RS00545 or HMPREF9976_RS11500.
- 2,3-Cyclic GMP + Water => 3-GMP + proton in the cytosol. 2,3-Cyclic GMP 3-nucleotidohydrolase (EC 3.1.4.16), encoded by HMPREF9976_RS00545 or HMPREF9976_RS11500.
- AMP + ATP <=> 2 ADP in the cytosol. Adenylate Kinase (EC 2.7.4.3), encoded by 979218.3.1700_17.peg.
- AMP + triphosphate(5-) <=> ADP + Diphosphate in the cytosol. adenylate kinase (Inorganic triphosphate) (EC 2.7.4.3), encoded by HMPREF9976_RS04085 or EQW00_RS03655 [WP_001829774.1].
- AMP + GTP <=> ADP + GDP in the cytosol. Adentylate Kinase (GTP) (EC 2.7.4.10, 2.7.4.4), encoded by 979218.3.1700_17.peg.
- ATP => 3,5-cyclic AMP(1-) + Diphosphate in the cytosol. Adenylate Cyclase (EC 4.6.1.1), encoded by (HMPREF9976_RS11625 or WP_002467877.1) or (WP_002467877.1 or HMPREF9976_RS11625).
- Adenosine + ATP => ADP + AMP + proton in the cytosol. Adenosine Kinase (EC 2.7.1.20, 2.7.1.74), encoded by HMPREF9976_RS07805 or coaE [WP_002485286.1].
- ADPribose + Water => AMP + 2 proton + alpha-D-Ribose 5-phosphate in the cytosol. ADPribose Diphosphatase (EC 3.6.1.13), encoded by HMPREF9976_RS08670 or EQW00_RS06765 [WP_001831173.1].
- Water + adenosine 3,5-bismonophosphate(4-) => AMP + hydrogenphosphate in the cytosol. 3, 5-Bisphosphate Nucleotidase (EC 3.1.3.7, 3.1.3.97), no gene assigned.
- ATP + Cytidine => ADP + CMP + proton in the cytosol. ATPcytidine 5-Phosphotransferase (EC 2.7.1.213, 2.7.1.48), encoded by HMPREF9976_RS08135 or udk [WP_001830824.1].
- Cytidine + GTP => CMP + GDP + proton in the cytosol. cytidine kinase (GTP) (EC 2.7.1.213, 2.7.1.48), encoded by HMPREF9976_RS08135 or udk [WP_001830824.1].
- ATP + CMP <=> ADP + CDP in the cytosol. Cytidylate Kinase (CMP) (EC 2.7.4.14, 2.7.4.25), encoded by HMPREF9976_RS08750 or cmk [WP_001830943.1].
- AMP + CTP <=> ADP + CDP in the cytosol. adenylate kinase (CTP), encoded by 979218.3.1700_17.peg.
- ATP + CDP <=> ADP + CTP in the cytosol. Nucleoside-Diphosphate Kinase (ATP:CDP) (EC 2.7.4.6), encoded by HMPREF9976_RS08790 or ndk [WP_001831235.1].
- CTP + Reduced thioredoxin => dCTP + Water + Oxidized thioredoxin in the cytosol. ribonucleoside-triphosphate reductase (CTP) (EC 1.17.4.2), encoded by HMPREF9976_RS09545.
- AMP + dCTP <=> ADP + dCDP in the cytosol. adenylate kinase (dCTP), encoded by 979218.3.1700_17.peg.
- ATP + dCMP <=> ADP + dCDP in the cytosol. Cytidylate Kinase (dCMP) (EC 2.7.4.13, 2.7.4.14, 2.7.4.25), encoded by HMPREF9976_RS08750 or cmk [WP_001830943.1].
- ATP + dCDP <=> ADP + dCTP in the cytosol. Nucleoside-Diphosphate Kinase (ATP:dCDP) (EC 2.7.4.6), encoded by HMPREF9976_RS08790 or ndk [WP_001831235.1].
- CDP + Reduced thioredoxin => dCDP + Water + Oxidized thioredoxin in the cytosol. Ribonucleoside-Diphosphate Reductase (CDP) (EC 1.17.4.1), encoded by HMPREF9976_RS12120 and HMPREF9976_RS12130 and HMPREF9976_RS12125.
- ATP + 2-deoxyadenosine => ADP + dAMP(2-) + proton in the cytosol. Deoxyadenosine Kinase (EC 2.7.1.145, 2.7.1.74, 2.7.1.76), encoded by (HMPREF9976_RS10270 or HMPREF9976_RS10275) and (EQW00_RS11005 [WP_001832278.1] or HMPREF9976_RS10270 or HMPREF9976_RS10275).
- ATP + dAMP(2-) <=> ADP + dADP in the cytosol. ATP:AMP Phosphotransferase Ec:2.7.4.11, encoded by HMPREF9976_RS04085 or EQW00_RS03655 [WP_001829774.1].
- AMP + dATP <=> ADP + dADP in the cytosol. adenylate kinase (dATP), encoded by 979218.3.1700_17.peg.
- dATP + GMP <=> dADP + GDP in the cytosol. guanylate kinase (GMPdATP) (EC 2.7.4.8), encoded by HMPREF9976_RS06185 or gmk [WP_001830096.1].
- ATP + dADP <=> ADP + dATP in the cytosol. Nucleoside-Diphosphate Kinase (ATP:dADP) (EC 2.7.4.6), encoded by HMPREF9976_RS08790 or ndk [WP_001831235.1].
- ATP + Deoxyuridine => ADP + dUMP + proton in the cytosol. Deoxyuridine Kinase (ATP:Deoxyuridine) (EC 2.7.1.145, 2.7.1.21), encoded by (HMPREF9976_RS02395 or WP_001829979.1) or cysC [WP_002438013.1].
- dUMP + 5,10-Methylenetetrahydrofolate => 7,8-Dihydrofolate + dTMP in the cytosol. Thymidylate Synthase (EC 2.1.1.45), encoded by 979218.3.707_20.peg.
- ATP + dTMP => ADP + dTDP in the cytosol. DTMP Kinase (EC 2.7.4.12, 2.7.4.13, 2.7.4.9), encoded by tmk [WP_001832211.1] or HMPREF9976_RS01025.
- AMP + dTTP <=> ADP + dTDP in the cytosol. adenylate kinase (dTTP), encoded by 979218.3.1700_17.peg.
- ATP + dTDP <=> ADP + dTTP in the cytosol. Nucleoside-Diphosphate Kinase (ATP:dTDP) (EC 2.7.4.6), encoded by HMPREF9976_RS08790 or ndk [WP_001831235.1].
- ATP + dUMP <=> ADP + dUDP in the cytosol. ATP:dUMP Phosphotransferase (EC 3.2.1.18), encoded by HMPREF9976_RS06185 or gmk [WP_001830096.1].
- AMP + dUTP <=> ADP + dUDP in the cytosol. adenylate kinase (dUTP), encoded by 979218.3.1700_17.peg.
- ATP + dUDP <=> ADP + dUTP in the cytosol. Nucleoside-Diphosphate Kinase (ATP:dUDP) (EC 2.7.4.6), encoded by HMPREF9976_RS08790 or ndk [WP_001831235.1].
- Deoxyuridine + hydrogenphosphate <=> 2-Deoxy-D-ribose 1-phosphate + uracil in the cytosol. Deoxyuridine Phosphorylase (EC 2.4.2.1, 2.4.2.2, 2.4.2.3, 2.4.2.4), encoded by HMPREF9976_RS02300 or (EQW00_RS04025 [WP_002485262.1] or HMPREF9976_RS02310) or WP_002495296.1.
- Guanosine + Water => Guanine + D-ribose in the cytosol. Guanosine ribohydrolase (EC 3.2.2.1), encoded by HMPREF9976_RS02730.
- Water + Inosine => Hypoxanthine + D-ribose in the cytosol. Inosine hydrolase (EC 3.2.2.8), encoded by HMPREF9976_RS02730 or mutM [WP_001830823.1].
- ATP + GDP <=> ADP + GTP in the cytosol. Nucleoside-Diphosphate Kinase (ATP:GDP) (EC 2.7.4.6), encoded by HMPREF9976_RS08790 or ndk [WP_001831235.1].
- ATP + dIDP <=> ADP + dITP(4-) in the cytosol. Nucleoside-Diphosphate Kinase (ATP:DIDP) (EC 2.7.4.6), encoded by ndk [WP_001831235.1].
- ATP + UDP <=> ADP + UTP in the cytosol. Nucleoside-Diphosphate Kinase (ATP:UDP) (EC 2.7.4.6), encoded by 979218.3.741_16.peg.
- ATP + Ammonium + UTP => ADP + CTP + 2 proton + hydrogenphosphate in the cytosol. CTP Synthase (NH3) (EC 6.3.4.2), encoded by HMPREF9976_RS02360 or (HMPREF9976_RS02205 or EQW00_RS09350 [WP_001832499.1]).
- Cytidine + UTP => CMP + proton + UDP in the cytosol. UTPcytidine 5-phosphotransferase (EC 2.7.1.48), encoded by HMPREF9976_RS08135 or udk [WP_001830824.1].
- Reduced thioredoxin + UTP => dUTP + Water + Oxidized thioredoxin in the cytosol. ribonucleoside-triphosphate reductase (UTP) (EC 1.17.4.2), encoded by HMPREF9976_RS09545.
- AMP + UTP <=> ADP + UDP in the cytosol. Uridine triphosphate:AMP phosphotransferase (EC 2.7.4.10), encoded by 979218.3.1700_17.peg.
- ATP + Nucleoside phosphate <=> ADP + Nucleoside diphosphate in the cytosol. ATP:nucleoside-phosphate phosphotransferase, encoded by HMPREF9976_RS06185 or gmk [WP_001830096.1].
- Adenosine + hydrogenphosphate <=> Adenine + alpha-D-Ribose 1-phosphate in the cytosol. Purine-Nucleoside Phosphorylase (Adenosine) (EC 2.4.2.1), encoded by HMPREF9976_RS02300 or WP_002495296.1.
- hydrogenphosphate + xanthosine <=> alpha-D-Ribose 1-phosphate + Xanthine in the cytosol. Purine-Nucleoside Phosphorylase (Xanthosine) (EC 2.4.2.-, 2.4.2.1), encoded by HMPREF9976_RS02300 or WP_002495296.1.
- ADP + Reduced thioredoxin => dADP + Water + Oxidized thioredoxin in the cytosol. Ribonucleoside-Diphosphate Reductase (ADP) (EC 1.17.4.1), encoded by HMPREF9976_RS12120 and HMPREF9976_RS12130 and HMPREF9976_RS12125.
- GDP + Reduced thioredoxin => dGDP + Water + Oxidized thioredoxin in the cytosol. Ribonucleoside-Diphosphate Reductase (GDP) (EC 1.17.4.1), encoded by HMPREF9976_RS12130 and HMPREF9976_RS12120 and HMPREF9976_RS12125.
- AMP + dGTP <=> ADP + dGDP in the cytosol. adenylate kinase (dGTP), encoded by 979218.3.1700_17.peg.
- ATP + dGMP <=> ADP + dGDP in the cytosol. Deoxyguanylate Kinase (dGMP:ATP) (EC 2.7.4.12, 2.7.4.13, 2.7.4.8), encoded by (gmk [WP_001830096.1] or HMPREF9976_RS06185) or (gmk [WP_001830096.1] or HMPREF9976_RS06185).
- ATP + dGDP <=> ADP + dGTP in the cytosol. Nucleoside-Diphosphate Kinase (ATP:dGDP) (EC 2.7.4.6), encoded by HMPREF9976_RS08790 or ndk [WP_001831235.1].
- Reduced thioredoxin + UDP => dUDP + Water + Oxidized thioredoxin in the cytosol. Ribonucleoside-Diphosphate Reductase (UDP) (EC 1.17.4.1), encoded by HMPREF9976_RS12120 and HMPREF9976_RS12130 and HMPREF9976_RS12125.
- ATP + Reduced thioredoxin => dATP + Water + Oxidized thioredoxin in the cytosol. ribonucleoside-triphosphate reductase (ATP) (EC 1.17.4.2), encoded by HMPREF9976_RS09545.
- GTP + Reduced thioredoxin => dGTP + Water + Oxidized thioredoxin in the cytosol. ribonucleoside-triphosphate reductase (GTP) (EC 1.17.4.2), encoded by HMPREF9976_RS09545.
- ATP + proton + sulfate => 5-adenylyl sulfate(2-) + Diphosphate in the cytosol. Sulfate Adenylyltransferase (EC 2.7.7.4), encoded by 979218.3.1837_4.peg or 979218.3.1839_11.peg.
- 5-adenylyl sulfate(2-) + ATP => ADP + proton + Phosphoadenosine phosphosulfate in the cytosol. Adenylyl-Sulfate Kinase (EC 2.7.1.25), encoded by 979218.3.596.peg.
- ATP + Thymidine => ADP + dTMP + proton in the cytosol. Thymidine Kinase (ATP:Thymidine) (EC 2.7.1.145, 2.7.1.21), encoded by (HMPREF9976_RS02395 or WP_001829979.1) or cysC [WP_002438013.1].
- ATP + UMP <=> ADP + UDP in the cytosol. UMP Kinase (EC 2.7.4.14, 2.7.4.22, 2.7.4.4), encoded by (HMPREF9976_RS04085 or EQW00_RS03655 [WP_001829774.1]) or (gmk [WP_001830096.1] or HMPREF9976_RS06185).
- ATP + Deoxyguanosine => ADP + dGMP + proton in the cytosol. ATP:Deoxyguanosine 5-Phosphotransferase (EC 2.7.1.113), encoded by ((HMPREF9976_RS10275 or HMPREF9976_RS10270 or EQW00_RS11005 [WP_001832278.1]) and (HMPREF9976_RS10270 or HMPREF9976_RS10275)) or (HMPREF9976_RS10275 or HMPREF9976_RS10270 or EQW00_RS11005 [WP_001832278.1]).
- Guanosine + Water + proton <=> Ammonium + xanthosine in the cytosol. Guanosine Aminohydrolase (EC 3.5.4.15), encoded by HMPREF9976_RS04745.
- Water + xanthosine => D-ribose + Xanthine in the cytosol. Xanthosine hydrolase (EC 3.2.2.8), encoded by HMPREF9976_RS02730.
- L-aspartate + GTP + IMP => N6-(1,2-Dicarboxyethyl)-AMP + GDP + 2 proton + hydrogenphosphate in the cytosol. Adenylosuccinate Synthase (EC 6.3.4.4), encoded by 979218.3.1393.peg.
- Cytidine + ITP(3-) => CMP + proton + IDP(3-) in the cytosol. ITPcytidine 5-phosphotransferase (EC 2.7.4.14), encoded by cmk [WP_001830943.1] or HMPREF9976_RS08750.
- ATP + IDP(3-) <=> ADP + ITP(3-) in the cytosol. Nucleoside-Diphosphate Kinase (ATP:IDP) (EC 2.7.4.6), encoded by HMPREF9976_RS08790 or ndk [WP_001831235.1].
- ATP + GMP <=> ADP + GDP in the cytosol. Guanylate Kinase (GMP:ATP) (EC 2.7.4.8), encoded by (gmk [WP_001830096.1] or HMPREF9976_RS06185) or (HMPREF9976_RS06185 or gmk [WP_001830096.1]).
- GMP + 2 proton + Nicotinamide adenine dinucleotide phosphate - reduced => IMP + Nicotinamide adenine dinucleotide phosphate + Ammonium in the cytosol. GMP Reductase (EC 1.7.1.7), encoded by 979218.3.1095.peg.
- Water + IMP + Nicotinamide adenine dinucleotide => proton + Nicotinamide adenine dinucleotide - reduced + Xanthosine 5-phosphate in the cytosol. IMP Dehydrogenase (EC 1.1.1.205), encoded by 979218.3.1315_19.peg.
- ATP + L-glutamine + Water + Xanthosine 5-phosphate => AMP + L-glutamate + GMP + 2 proton + Diphosphate in the cytosol. GMP Synthase (EC 6.3.5.2), encoded by 979218.3.1316_17.peg.